Phosphatidylcholine Biosynthesis PC(22:5(7Z,10Z,13Z,16Z,19Z)/20:4(5Z,8Z,11Z,14Z)) (SMP0014957, PW015828)

Organism: Homo sapiens
Category: Metabolic

Summary:
Phosphatidylcholines (PC) are a class of phospholipids that incorporate a phosphocholine headgroup into a diacylglycerol backbone. They are the most abundant phospholipid in eukaryotic cell membranes and has both structural and signalling roles. In eukaryotes, there exist two phosphatidylcholine biosynthesis pathways: the Kennedy pathway and the methylation pathway. The Kennedy pathway begins with the direct phosphorylation of free choline into phosphocholine followed by conversion into CDP-choline and subsequently phosphatidylcholine. It is the major synthesis route in animals. The methylation pathway involves the 3 successive methylations of phosphatidylethanolamine to form phosphatidylcholine. The first reaction of the Kennedy pathway involves the cytosol-localized enzyme choline/ethanolamine kinase catalyzing the conversion of choline into phosphocholine. Second, choline-phosphate cytidylyltransferase, localized to the endoplasmic reticulum membrane, catalyzes the conversion of phosphocholine to CDP-choline. Last, choline/ethanolaminephosphotransferase catalyzes phosphatidylcholine biosynthesis from CDP-choline. It requires either magnesium or manganese ions as cofactors. A parallel Kennedy pathway forms phosphatidylethanolamine from ethanolamine - the only difference being a different enzyme, ethanolamine-phosphate cytidylyltransferase, catalyzing the second step. Phosphatidylethanolamine is also synthesized from phosphatidylserine in the mitochondrial membrane by phosphatidylserine decarboxylase. Phosphatidylethanolamine funnels into the methylation pathway in which phosphatidylethanolamine N-methyltransferase (PEMT) then catalyzes three sequential N-methylation steps to convert phosphatidylethanolamine to phosphatidylcholine. PEMT uses S-adenosyl-L-methionine as a methyl donor.

Proteins:
Phosphatidylethanolamine N-methyltransferase (PEMT, Q9UBM1); Phosphatidylserine decarboxylase proenzyme (PISD, Q9UG56); Ethanolamine-phosphate cytidylyltransferase (PCYT2, Q99447); Choline/ethanolaminephosphotransferase 1 (CEPT1, Q9Y6K0); Choline kinase alpha (CHKA, P35790); Choline-phosphate cytidylyltransferase A (PCYT1A, P49585)

Metabolites:
Adenosine diphosphate; Adenosine triphosphate; CDP-Choline; CDP-Ethanolamine; Carbon dioxide; Choline; Cytidine monophosphate; Cytidine triphosphate; DG(22:5(7Z,10Z,13Z,16Z,19Z)/20:4(5Z,8Z,11Z,14Z)/0:0); Ethanolamine; Hydrogen Ion; O-Phosphoethanolamine; PC(22:5(7Z,10Z,13Z,16Z,19Z)/20:4(5Z,8Z,11Z,14Z)); PE(22:5(7Z,10Z,13Z,16Z,19Z)/20:4(5Z,8Z,11Z,14Z)); PE-NMe(22:5(7Z,10Z,13Z,16Z,19Z)/20:4(5Z,8Z,11Z,14Z)); PE-NMe2(22:5(7Z,10Z,13Z,16Z,19Z)/20:4(5Z,8Z,11Z,14Z)); PS(22:5(7Z,10Z,13Z,16Z,19Z)/20:4(5Z,8Z,11Z,14Z)); Phosphorylcholine; Pyrophosphate; S-Adenosylhomocysteine; S-Adenosylmethionine

Steps:
1. PS(22:5(7Z,10Z,13Z,16Z,19Z)/20:4(5Z,8Z,11Z,14Z)) => PE(22:5(7Z,10Z,13Z,16Z,19Z)/20:4(5Z,8Z,11Z,14Z)) + Carbon dioxide; enzyme: Phosphatidylserine decarboxylase proenzyme (PISD)
2. PE(22:5(7Z,10Z,13Z,16Z,19Z)/20:4(5Z,8Z,11Z,14Z)) + S-Adenosylmethionine => S-Adenosylhomocysteine + PE-NMe(22:5(7Z,10Z,13Z,16Z,19Z)/20:4(5Z,8Z,11Z,14Z)); enzyme: Phosphatidylethanolamine N-methyltransferase (PEMT)
3. PE-NMe(22:5(7Z,10Z,13Z,16Z,19Z)/20:4(5Z,8Z,11Z,14Z)) + S-Adenosylmethionine => PE-NMe2(22:5(7Z,10Z,13Z,16Z,19Z)/20:4(5Z,8Z,11Z,14Z)) + S-Adenosylhomocysteine; enzyme: Phosphatidylethanolamine N-methyltransferase (PEMT); EC 2.1.1.71
4. PE-NMe2(22:5(7Z,10Z,13Z,16Z,19Z)/20:4(5Z,8Z,11Z,14Z)) + S-Adenosylmethionine => S-Adenosylhomocysteine + PC(22:5(7Z,10Z,13Z,16Z,19Z)/20:4(5Z,8Z,11Z,14Z)); enzyme: Phosphatidylethanolamine N-methyltransferase (PEMT); EC 2.1.1.71
5. Ethanolamine + Adenosine triphosphate => Adenosine diphosphate + Hydrogen Ion + O-Phosphoethanolamine; enzyme: Choline kinase alpha (CHKA); EC 2.7.1.82
6. Cytidine triphosphate + O-Phosphoethanolamine => CDP-Ethanolamine + Pyrophosphate; enzyme: Ethanolamine-phosphate cytidylyltransferase (PCYT2); EC 2.7.7.14
7. CDP-Ethanolamine + DG(22:5(7Z,10Z,13Z,16Z,19Z)/20:4(5Z,8Z,11Z,14Z)/0:0) => Cytidine monophosphate + PE(22:5(7Z,10Z,13Z,16Z,19Z)/20:4(5Z,8Z,11Z,14Z)); enzyme: Choline/ethanolaminephosphotransferase 1 (CEPT1)
8. Choline + Adenosine triphosphate => Adenosine diphosphate + Phosphorylcholine; enzyme: Choline kinase alpha (CHKA)
9. Cytidine triphosphate + Phosphorylcholine => CDP-Choline + Pyrophosphate; enzyme: Choline-phosphate cytidylyltransferase A (PCYT1A); EC 2.7.7.15
10. CDP-Choline + DG(22:5(7Z,10Z,13Z,16Z,19Z)/20:4(5Z,8Z,11Z,14Z)/0:0) => Cytidine monophosphate + PC(22:5(7Z,10Z,13Z,16Z,19Z)/20:4(5Z,8Z,11Z,14Z)) + Hydrogen Ion; enzyme: Choline/ethanolaminephosphotransferase 1 (CEPT1)

References:
PMID 19915674, PMID 22791820, PMID 10893425, PMID 24387990, PMID 24387991, PMID 7918629, PMID 9083101, PMID 14702039